Cardiolipin Biosynthesis CL(i-13:0/a-17:0/i-19:0/i-14:0) (SMP0056152, PW057070)

Organism: Homo sapiens
Category: Disease

Description
Cardiolipin (CL) is an important component of the inner mitochondrial membrane where it constitutes about 20% of the total lipid composition. It is essential for the optimal function of numerous enzymes that are involved in mitochondrial energy metabolism. (Wikipedia) Cardiolipin biosynthesis occurs mainly in the mitochondria, but there also exists an alternative synthesis route for CDP-diacylglycerol that takes place in the endoplasmic reticulum. This second route may supplement this pathway. All membrane-localized enzymes are coloured dark green in the image. First, dihydroxyacetone phosphate (or glycerone phosphate) from glycolysis is used by the cytosolic enzyme glycerol-3-phosphate dehydrogenase [NAD(+)] to synthesize sn-glycerol 3-phosphate. Second, the mitochondrial outer membrane enzyme glycerol-3-phosphate acyltransferase esterifies an acyl-group to the sn-1 position of sn-glycerol 3-phosphate to form 1-acyl-sn-glycerol 3-phosphate (lysophosphatidic acid or LPA). Third, the enzyme 1-acyl-sn-glycerol-3-phosphate acyltransferase converts LPA into phosphatidic acid (PA or 1,2-diacyl-sn-glycerol 3-phosphate) by esterifying an acyl-group to the sn-2 position of the glycerol backbone. PA is then transferred to the inner mitochondrial membrane to continue cardiolipin synthesis. Fourth, magnesium-dependent phosphatidate cytidylyltransferase catalyzes the conversion of PA into CDP-diacylglycerol. Fifth, CDP-diacylglycerol--glycerol-3-phosphate 3-phosphatidyltransferase synthesizes phosphatidylglycerophosphate (PGP). Sixth, phosphatidylglycerophosphatase and protein-tyrosine phosphatase dephosphorylates PGP to form phosphatidylglycerol (PG). Last, cardiolipin synthase catalyzes the synthesis of cardiolipin by transferring a phosphatidyl group from a second CDP-diacylglycerol to PG. It requires a divalent metal cation cofactor. Newly synthesized cardiolipins undergo remodeling, a process carried out by the enzyme tafazzin. A mutated tafazzin gene disrupts this post-synthetic remodeling and causes Barth syndrome (BTHS), an X-linked human disease (PMID: 16973164). BTHS patients seem to lack acyl specificity and consequently, many potential cardiolipin species can exist (PMID: 16226238).

Reactions
1. NADH + Dihydroxyacetone phosphate + Hydrogen Ion => NAD + Glycerol 3-phosphate; enzyme: Glycerol-3-phosphate dehydrogenase [NAD(+)], cytoplasmic (GPD1)
2. Isotridecanoyl-CoA + Glycerol 3-phosphate => Coenzyme A + LPA(i-13:0/0:0); enzyme: Glycerol-3-phosphate acyltransferase 1, mitochondrial (GPAM)
3. Anteisoheptadecanoyl-CoA + LPA(i-13:0/0:0) => Coenzyme A + PA(i-13:0/a-17:0); enzyme: 1-acyl-sn-glycerol-3-phosphate acyltransferase epsilon (AGPAT5)
4. Cytidine triphosphate + PA(i-13:0/a-17:0) => CDP-DG(i-13:0/a-17:0) + Pyrophosphate; enzyme: Phosphatidate cytidylyltransferase 2 (CDS2); EC 2.7.7.41
5. CDP-DG(i-13:0/a-17:0) + Glycerol 3-phosphate => Cytidine monophosphate + PGP(i-13:0/a-17:0); enzyme: CDP-diacylglycerol--glycerol-3-phosphate 3-phosphatidyltransferase, mitochondrial (PGS1); EC 2.7.8.5
6. Water + PGP(i-13:0/a-17:0) => PG(i-13:0/a-17:0) + Phosphate; enzyme: Phosphatidylglycerophosphatase and protein-tyrosine phosphatase 1 (PTPMT1)
7. CDP-DG(i-19:0/i-14:0) + PG(i-13:0/a-17:0) => Cytidine monophosphate + CL(i-13:0/a-17:0/i-19:0/i-14:0); enzyme: Cardiolipin synthase (CRLS1)

Linked pathways
Glycolysis via Dihydroxyacetone phosphate

Proteins
Phosphatidate cytidylyltransferase 2 (CDS2, O95674); Cardiolipin synthase (CRLS1, Q9UJA2); CDP-diacylglycerol--glycerol-3-phosphate 3-phosphatidyltransferase, mitochondrial (PGS1, Q32NB8); Glycerol-3-phosphate acyltransferase 1, mitochondrial (GPAM, Q9HCL2); Glycerol-3-phosphate dehydrogenase [NAD(+)], cytoplasmic (GPD1, P21695); Phosphatidylglycerophosphatase and protein-tyrosine phosphatase 1 (PTPMT1, Q8WUK0); 1-acyl-sn-glycerol-3-phosphate acyltransferase epsilon (AGPAT5, Q9NUQ2)

Metabolites
Anteisoheptadecanoyl-CoA; CDP-DG(i-13:0/a-17:0); CDP-DG(i-19:0/i-14:0); CL(i-13:0/a-17:0/i-19:0/i-14:0); Coenzyme A; Cytidine monophosphate; Cytidine triphosphate; Dihydroxyacetone phosphate; Glycerol 3-phosphate; Hydrogen Ion; Isotridecanoyl-CoA; LPA(i-13:0/0:0); NAD; NADH; PA(i-13:0/a-17:0); PG(i-13:0/a-17:0); PGP(i-13:0/a-17:0); Phosphate; Pyrophosphate; Water

References
PMID 16678169, PMID 21173190, PMID 22409430, PMID 18238778, PMID 16460752, PMID 24549054, PMID 7772607, PMID 14702039, PMID 17974005